One subsystem of Klebsiella pneumoniae MGH 78578 SEED model (ModelSEED/ProjectNotebooks), a genome-scale metabolic model of Klebsiella pneumoniae subsp. pneumoniae MGH 78578: 5 reactions and 11 genes.

- 2-Oxoglutarate + L-Isoleucine <-> L-Glutamate + 3MOP in the cytosol. L-Isoleucine:2-oxoglutarate aminotransferase (EC 2.6.1.42), encoded by peg.4306.
- NAD + 2-methyl-3-hydroxy-butyryl-CoA <-> NADH + H+ + 2-Methylacetoacetyl-CoA in the cytosol. (2S,3S)-3-hydroxy-2-methylbutanoyl-CoA:NAD+ oxidoreductase (EC 1.1.1.35), encoded by (peg.2070) or (peg.2734) or (peg.4373).
- Acetyl-CoA + Propionyl-CoA <-> CoA + 2-Methylacetoacetyl-CoA in the cytosol. Propanoyl-CoA:acetyl-CoA C-acyltransferase (EC 2.3.1.16), encoded by (peg.1711) or (peg.2069) or (peg.2735) or (peg.3272) or (peg.4372).
- 2-methyl-3-hydroxy-butyryl-CoA <-> H2O + Tiglyl-CoA in the cytosol. (2S,3S)-3-Hydroxy-2-methylbutanoyl-CoA hydro-liase (EC 4.2.1.17), encoded by (peg.2734) or (peg.4373).
- O2 + 2 2-Methylbutyryl-CoA -> 2 H2O + 2 Tiglyl-CoA in the cytosol. (S)-2-methylbutanoyl-CoA:oxygen 2,3-oxidoreductase (EC 1.3.99.2), encoded by (peg.2122) or (peg.232).

Subsystem: Isoleucine degradation